Alternate Carbon Metabolism in an organism or community that the file does not name
Subsystem of bin.6.strict (franciscozorrilla/metaGEM), a genome-scale metabolic model of an organism or community that the file does not name. It holds 29 reactions and 9 genes.
The model file names no subsystems; reactions are grouped by the subsystem or pathway that their identifiers have in BiGG, VMH, KEGG or MetaCyc, so a group may be only a fragment of its pathway.

reaction | equation | compartment | EC | gene rule | PMID
2HH24DDH1: 2hh24dd hydratase | H2O + 2-Hydroxyhepta-2-4-dienedioate → 2,4-Dihydroxyhept-2-enedioate | cytosol | - | - | -
DHEDAA: 2,4-dihydroxyhept-2-ene-1,7-dioic acid aldolase | 2,4-Dihydroxyhept-2-enedioate → Pyruvate + Succinic semialdehyde | cytosol | 4.1.2.52 | - | -
ARABDI: L-fucose isomerase | D Arabinose ⇌ D-Ribulose | cytosol | 5.3.1.3 | NODE_16_length_32006_cov_4_059122 | -
G6PDA: Glucosamine-6-phosphate deaminase | D-Glucosamine 6-phosphate + H2O → D-Fructose 6-phosphate + Ammonium | cytosol | 3.5.99.6 | - | -
MAN6PI: Mannose-6-phosphate isomerase | D-Mannose 6-phosphate ⇌ D-Fructose 6-phosphate | cytosol | 5.3.1.8 | NODE_22_length_27684_cov_3_957038 | -
HEX4: Hexokinase (D-mannose:ATP) | ATP + D-Mannose → ADP + H+ + D-Mannose 6-phosphate | cytosol | 2.7.1.7 | - | -
PMANM: Phosphomannomutase | D-Mannose 1-phosphate ⇌ D-Mannose 6-phosphate | cytosol | 5.4.2.8 | NODE_22_length_27684_cov_3_957038 or NODE_77_length_8073_cov_4_247568 | -
PACCOAL: Phenylacetate-CoA ligase | ATP + CoA + Phenylacetic acid → AMP + Phenylacetyl-CoA + Diphosphate | cytosol | 6.2.1.30 | - | -
PPM: Phosphopentomutase | Alpha-D-Ribose 1-phosphate ⇌ Alpha-D-Ribose 5-phosphate | cytosol | 5.4.2, 5.4.2.2, 5.4.2.7 | - | -
RBK: Ribokinase | ATP + D-Ribose → ADP + H+ + Alpha-D-Ribose 5-phosphate | cytosol | 2.7.1.15 | - | -
VOR2b: 3-methyl-2-oxobutanoate dehydrogenase (ferredoxin) | 3-Methyl-2-oxobutanoate + CoA + Ferredoxin (oxidized form 4:2) ⇌ CO2 + H+ + Isobutyryl-CoA + Ferredoxin (reduced form 4:2) | cytosol | - | - | -
XYLI1: Xylose isomerase | D-Xylose ⇌ D-Xylulose | cytosol | 5.3.1.5 | - | -
XYLK: Xylulokinase | ATP + D-Xylulose → ADP + H+ + D-Xylulose 5-phosphate | cytosol | 2.7.1.17 | - | -
ACCOAL: Acetate-CoA ligase (ADP-forming) | ATP + CoA + Propionate (n-C3:0) → ADP + Phosphate + Propanoyl-CoA | cytosol | 6.2.1.13 | - | -
PTA2: Phosphate acetyltransferase | Phosphate + Propanoyl-CoA → CoA + Propanoyl phosphate | cytosol | 2.3.1.8 | - | -
PPAKr: Propionate kinase | ADP + Propanoyl phosphate ⇌ ATP + Propionate (n-C3:0) | cytosol | 2.7.2.15 | NODE_5_length_53272_cov_4_316703 | -
AMALT1: Amylomaltase (maltotriose) | Maltose + Maltotriose → D-Glucose + Maltotetraose | cytosol | 2.4.1.25 | NODE_47_length_15568_cov_3_800619 | -
AMALT2: Amylomaltase (maltotetraose) | Maltose + Maltotetraose → D-Glucose + Maltopentaose | cytosol | 2.4.1.25 | NODE_47_length_15568_cov_3_800619 | -
AMALT3: Amylomaltase (maltopentaose) | Maltose + Maltopentaose → D-Glucose + Maltohexaose | cytosol | 2.4.1.25 | NODE_47_length_15568_cov_3_800619 | -
AMALT4: Amylomaltase (maltohexaose) | Maltose + Maltohexaose → D-Glucose + Maltoheptaose | cytosol | 2.4.1.25 | NODE_47_length_15568_cov_3_800619 | -
MLTG5: Maltodextrin glucosidase (maltoheptaose) | H2O + Maltoheptaose → D-Glucose + Maltohexaose | cytosol | 3.2.1.20 | NODE_117_length_1902_cov_4_291283 | -
MLTG4: Maltodextrin glucosidase (maltohexaose) | H2O + Maltohexaose → D-Glucose + Maltopentaose | cytosol | 3.2.1.20 | NODE_117_length_1902_cov_4_291283 | -
MLTG3: Maltodextrin glucosidase (maltopentaose) | H2O + Maltopentaose → D-Glucose + Maltotetraose | cytosol | 3.2.1.74 | NODE_117_length_1902_cov_4_291283 | -
MLTG2: Maltodextrin glucosidase (maltotetraose) | H2O + Maltotetraose → D-Glucose + Maltotriose | cytosol | - | NODE_117_length_1902_cov_4_291283 | -
MLTG1: Maltodextrin glucosidase (maltotriose) | H2O + Maltotriose → D-Glucose + Maltose | cytosol | 3.2.1.20 | NODE_117_length_1902_cov_4_291283 | -
MLTP1: Maltodextrin phosphorylase (maltopentaose) | Maltopentaose + Phosphate ⇌ D-Glucose 1-phosphate + Maltotetraose | cytosol | 2.4.1.1 | NODE_43_length_16647_cov_4_122348 | -
MLTP2: Maltodextrin phosphorylase (maltohexaose) | Maltohexaose + Phosphate ⇌ D-Glucose 1-phosphate + Maltopentaose | cytosol | 2.4.1.1 | NODE_43_length_16647_cov_4_122348 | -
MLTP3: Maltodextrin phosphorylase (maltoheptaose) | Maltoheptaose + Phosphate ⇌ D-Glucose 1-phosphate + Maltohexaose | cytosol | 2.4.1.1 | NODE_43_length_16647_cov_4_122348 | -
PGMT: Phosphoglucomutase | D-Glucose 1-phosphate ⇌ D-Glucose 6-phosphate | cytosol | 5.4.2.5 | NODE_39_length_18709_cov_4_331403 or NODE_7_length_48374_cov_4_490966 | -

Genes: NODE_47_length_15568_cov_3_800619, NODE_16_length_32006_cov_4_059122, NODE_22_length_27684_cov_3_957038, NODE_117_length_1902_cov_4_291283, NODE_43_length_16647_cov_4_122348, NODE_39_length_18709_cov_4_331403, NODE_7_length_48374_cov_4_490966, NODE_77_length_8073_cov_4_247568, NODE_5_length_53272_cov_4_316703